Alanine, aspartate and glutamate metabolism in Caldicellulosiruptor bescii (strain ATCC BAA-1888 / DSM 6725 / Z-1320)
Subsystem of Path2Models BMID000000140995, a genome-scale metabolic model of Caldicellulosiruptor bescii (strain ATCC BAA-1888 / DSM 6725 / Z-1320). It holds 22 reactions and 33 genes.
The model assigns no subsystems; reactions are grouped by the KEGG pathway of their KEGG reaction, so a group may be only a fragment of its pathway. Arrows are two-way because the pipeline did not curate directions.

1. 5-phosphoribosylamine:diphosphate phospho-alpha-D-ribosyltransferase (glutamate-amidating) (MNXR55597_i), EC 2.4.2.14
   H2O + L-glutamine zwitterion + 5-phosphoribosyl diphosphate <-> diphosphate(3-) + 5-phosphonato-D-ribosylaminium(1-) + L-glutamate  (intracellular)
   Genes: purF or MetaCyc_GH8H_1467_MONOMER

2. hydrogen-carbonate:L-glutamine amido-ligase (ADP-forming, carbamate-phosphorylating) (MNXR33037_i), EC 6.3.5.5
   H2O + 2 ATP + L-glutamine zwitterion + bicarbonate <-> 2 H(+) + carbamoyl phosphate(2-) + 2 ADP + L-glutamate + phosphate  (intracellular)
   Genes: carB or carA or carB or MetaCyc_GH8H_1397_MONOMER or MetaCyc_GH8H_1569_MONOMER or MetaCyc_GH8H_1570_MONOMER

3. carbamoyl-phosphate:L-aspartate carbamoyltransferase (MNXR856_i), EC 2.1.3.2
   H(+) + N-carbamoyl-L-aspartate(2-) + phosphate <-> carbamoyl phosphate(2-) + L-aspartate(1-)  (intracellular)
   Genes: ATHE_RS06865 or MetaCyc_GH8H_1394_MONOMER

4. IMP:L-aspartate ligase (GDP-forming) (MNXR54990_i), EC 6.3.4.4
   H(+) + IMP(2-) + L-aspartate(1-) + GTP <-> 2 H(+) + GDP(2-) + N(6)-(1,2-dicarboxylatoethyl)-AMP(4-) + phosphate  (intracellular)
   Genes: ATHE_RS00210 or MetaCyc_GH8H_46_MONOMER

5. N6-(1,2-dicarboxyethyl)AMP AMP-lyase (fumarate-forming) (MNXR514_i), EC 4.3.2.2
   AMP + fumarate(2-) <-> N(6)-(1,2-dicarboxylatoethyl)-AMP(4-)  (intracellular)
   Genes: purB or MetaCyc_GH8H_1148_MONOMER

6. L-aspartate:L-glutamine amido-ligase (AMP-forming) (MNXR33036_i), EC 6.3.5.4
   H2O + ATP + L-glutamine zwitterion + L-aspartate(1-) <-> H(+) + diphosphate(3-) + AMP + L-asparagine zwitterion + L-glutamate  (intracellular)
   Genes: asnB or gltA or MetaCyc_GH8H_1568_MONOMER

7. L-aspartate:ammonia ligase (AMP-forming) (MNXR844_i), EC 6.3.1.1, 6.3.5.4
   H(+) + diphosphate(3-) + AMP + L-asparagine zwitterion <-> NH4(+) + ATP + L-aspartate(1-)  (intracellular)
   Genes: asnB or MetaCyc_GH8H_1568_MONOMER

8. L-Aspartic acid:oxygen oxidoreductase (deaminating) (MNXR863_i), EC 1.4.3.15, 1.4.3.16, 1.4.3.2
   H2O + dioxygen + L-aspartate(1-) <-> NH4(+) + hydrogen peroxide + oxaloacetate  (intracellular)
   Genes: nadB

9. L-Aspartate ammonia-lyase (MNXR869_i), EC 3.5.1.38, 4.3.1.1
   NH4(+) + fumarate(2-) <-> L-aspartate(1-)  (intracellular)
   Genes: ATHE_RS02340 or MetaCyc_GH8H_483_MONOMER

10. L-Aspartate:2-oxoglutarate aminotransferase (MNXR32641_i), EC 2.6.1.1
   oxaloacetate + L-glutamate <-> 2-oxoglutarate + L-aspartate(1-)  (intracellular)
   Genes: ATHE_RS05645 or MetaCyc_GH8H_557_MONOMER

11. L-Glutamate:NADP+ oxidoreductase (transaminating) (MNXR31609_i), EC 1.4.1.13
   H(+) + 2-oxoglutarate + L-glutamine zwitterion + NADPH <-> NADP(+) + 2 L-glutamate  (intracellular)
   Genes: gltA or ATHE_RS05645 or asnB or MetaCyc_GH8H_655_MONOMER or MetaCyc_GH8H_2407_MONOMER

12. L-glutamate:NAD+ oxidoreductase (transaminating) (MNXR31608_i), EC 1.4.1.14
   H(+) + NADH(2-) + 2-oxoglutarate + L-glutamine zwitterion <-> NAD(+) + 2 L-glutamate  (intracellular)
   Genes: gltA or ATHE_RS05645 or asnB or MetaCyc_GH8H_655_MONOMER

13. L-Glutamate:ammonia ligase (ADP-forming) (MNXR32767_i), EC 6.3.1.2
   H(+) + L-glutamine zwitterion + ADP + phosphate <-> NH4(+) + ATP + L-glutamate  (intracellular)
   Genes: glnA or MetaCyc_GH8H_654_MONOMER

14. L-glutamine:D-fructose-6-phosphate isomerase (deaminating) (MNXR37162_i), EC 2.6.1.16
   L-glutamine zwitterion + beta-D-fructofuranose 6-phosphate(2-) <-> 2-ammonio-2-deoxy-D-glucopyranose 6-phosphate(1-) + L-glutamate  (intracellular)
   Genes: glmS or MetaCyc_GH8H_2370_MONOMER

15. L-Glutamine amidohydrolase (MNXR32746_i), EC 1.4.1.13, 1.4.7.1, 3.5.1.2, 3.5.1.38, 4.3.3.6, 6.3.5.4, 6.3.5.5
   H2O + L-glutamine zwitterion <-> NH4(+) + L-glutamate  (intracellular)
   Genes: glnA or MetaCyc_GH8H_655_MONOMER or MetaCyc_GH8H_1397_MONOMER or MetaCyc_GH8H_1569_MONOMER or MetaCyc_GH8H_1570_MONOMER or MetaCyc_GH8H_1947_MONOMER or MetaCyc_GH8H_2076_MONOMER or MetaCyc_GH8H_1568_MONOMER or MetaCyc_GH8H_2407_MONOMER

16. L-glutamate:NAD+ oxidoreductase (deaminating) (MNXR32818_i), EC 1.4.1.2, 1.4.1.3, 1.4.1.4
   H2O + NAD(+) + L-glutamate <-> H(+) + NADH(2-) + NH4(+) + 2-oxoglutarate  (intracellular)
   Genes: gltA or ATHE_RS05645

17. L-Glutamate:NADP+ oxidoreductase (deaminating) (MNXR33333_i), EC 1.4.1.13, 1.4.1.2, 1.4.1.3, 1.4.1.4
   H2O + NADP(+) + L-glutamate <-> H(+) + NH4(+) + 2-oxoglutarate + NADPH  (intracellular)
   Genes: gltA or ATHE_RS05645 or MetaCyc_GH8H_655_MONOMER or MetaCyc_GH8H_2407_MONOMER

18. L-Alanine:2-oxoglutarate aminotransferase (MNXR32635_i), EC 2.6.1.2
   pyruvate + L-glutamate <-> 2-oxoglutarate + L-alanine zwitterion  (intracellular)
   Genes: ATHE_RS05645

19. L-Asparagine amidohydrolase (MNXR842_i), EC 3.5.1.1, 3.5.1.38, 3.5.5.4
   NH4(+) + L-aspartate(1-) <-> L-asparagine zwitterion + H2O  (intracellular)
   Genes: asnB

20. Carbon-dioxide:ammonia ligase (ADP-forming,carbamate-phosphorylating) (MNXR6370_i), EC 6.3.4.16
   3 H(+) + carbamoyl phosphate(2-) + 2 ADP + phosphate <-> CO(2) + NH4(+) + H2O + 2 ATP  (intracellular)
   Genes: MetaCyc_GH8H_1397_MONOMER or MetaCyc_GH8H_1569_MONOMER or MetaCyc_GH8H_1570_MONOMER

21. L-Citrulline:L-aspartate ligase (AMP-forming) (MNXR783_i), EC 6.3.4.5
   H(+) + diphosphate(3-) + AMP + (N(omega)-L-arginino)succinate(1-) <-> L-citrulline zwitterion + ATP + L-aspartate(1-)  (intracellular)
   Genes: ATHE_RS06240 or MetaCyc_GH8H_1268_MONOMER

22. 2-(Nomega-L-arginino)succinate arginine-lyase (fumarate-forming) (MNXR782_i), EC 4.3.2.1
   L-argininium(1+) + fumarate(2-) <-> (N(omega)-L-arginino)succinate(1-)  (intracellular)
   Genes: argH or MetaCyc_GH8H_1267_MONOMER

Genes: purF, MetaCyc_GH8H_1467_MONOMER, purB, MetaCyc_GH8H_1148_MONOMER, ATHE_RS00210, MetaCyc_GH8H_46_MONOMER, carB, carA, MetaCyc_GH8H_1397_MONOMER, MetaCyc_GH8H_1569_MONOMER, MetaCyc_GH8H_1570_MONOMER, ATHE_RS06865, MetaCyc_GH8H_1394_MONOMER, asnB, gltA, MetaCyc_GH8H_1568_MONOMER, nadB, ATHE_RS05645, MetaCyc_GH8H_557_MONOMER, ATHE_RS06240, MetaCyc_GH8H_1268_MONOMER, ATHE_RS02340, MetaCyc_GH8H_483_MONOMER, argH, MetaCyc_GH8H_1267_MONOMER, MetaCyc_GH8H_655_MONOMER, MetaCyc_GH8H_2407_MONOMER, glnA, MetaCyc_GH8H_654_MONOMER, glmS, MetaCyc_GH8H_2370_MONOMER, MetaCyc_GH8H_1947_MONOMER, MetaCyc_GH8H_2076_MONOMER